glycolysis IV (plant cytosol) in Parabacteroides merdae ATCC 43184
Subsystem of Generated by homology with MetaCyc database (JunGeng/Microbiota-D3), a genome-scale metabolic model of Parabacteroides merdae ATCC 43184. It holds 9 reactions and 12 genes.

1. 6-phosphofructokinase;6-phosphofructose kinase, EC 2.7.1.11
   ATP + beta-D-fructofuranose 6-phosphate → ADP + beta-D-fructose 1,6-bisphosphate + H+  (system)
   Genes: pfkA or pfkA or DY317_RS09035
   Rhea 16110; KEGG R00756

2. fructose-bisphosphate aldolase;fructose-1,6-bisphosphate aldolase;D-fructose-1,6-bisphosphate D-glyceraldehyde-3-phosphate-lyase (glycerone-phosphate-forming);fructose bisphosphate aldolase;D-fructose 1,6-bisphosphate aldolase, EC 4.1.2.13
   beta-D-fructose 1,6-bisphosphate ⇌ glycerone phosphate + D-glyceraldehyde 3-phosphate  (system)
   Genes: DY317_RS00830 or DY317_RS03420
   Rhea 14732; KEGG R01068

3. triose phosphate isomerase;D-glyceraldehyde-3-phosphate aldose-ketose-isomerase;triosephosphate isomerase;triose-phosphate isomerase, EC 5.3.1.1
   D-glyceraldehyde 3-phosphate ⇌ glycerone phosphate  (system)
   Genes: tpiA
   Rhea 18588; KEGG R01015

4. glyceraldehyde-3-phosphate dehydrogenase;NAD-dependent glyceraldehyde-3-phosphate dehydrogenase;NAD+-dependent glyceraldehyde-3-phosphate dehydrogenase;glyceraldehyde 3-phosphate dehydrogenase, EC 1.2.1.12
   D-glyceraldehyde 3-phosphate + NAD+ + phosphate ⇌ 3-phospho-D-glyceroyl-phosphate + NADH + H+  (system)
   Genes: gap
   Rhea 10303; KEGG R01061

5. phosphoglycerate kinase;3-phosphoglycerate kinase, EC 2.7.2.3
   ATP + 3-phospho-D-glycerate ⇌ ADP + 3-phospho-D-glyceroyl-phosphate  (system)
   Genes: DY317_RS02545
   Rhea 14804; KEGG R01512

6. diphosphate:fructose-6-phosphate 1-phosphotransferase;diphosphatemdashfructose-6-phosphate 1-phosphotransferase, EC 2.7.1.90
   beta-D-fructofuranose 6-phosphate + diphosphate ⇌ beta-D-fructose 1,6-bisphosphate + H+ + phosphate  (system)
   Genes: DY317_RS04090
   Rhea 13616; KEGG R00764

7. 2,3-bisphosphoglycerate-independent phosphoglycerate mutase;2,3-bisphosphoglycerate-dependent phosphoglycerate mutase;cofactor-independent phosphoglycerate mutase, EC 5.4.2.12
   2-phospho-D-glycerate ⇌ 3-phospho-D-glycerate  (system)
   Genes: gpmI or DY317_RS03850
   Rhea 15904; KEGG R01518

8. enolase;phosphoglycerate enolase;phosphopyruvate hydratase, EC 4.2.1.11
   2-phospho-D-glycerate ⇌ phosphoenolpyruvate + H2O  (system)
   Genes: eno
   Rhea 10167; KEGG R00658

9. pyruvate kinase, EC 2.7.1.40
   ADP + phosphoenolpyruvate + H+ → ATP + pyruvate  (system)
   Genes: pyk
   Rhea 18157; KEGG R00200